Pathway: Terpenoid backbone biosynthesis - Rhodococcus sp. 21391
KEGG pathway rhzq00900
Organism: Rhodococcus sp. 21391 (Prokaryotes > Bacteria > Actinomycetota > Rhodococcus)
Genes are placed on KEGG's reference pathway by orthology. The organism may not use every step.
Only part of this genome's gene assignments is listed here.
Class: Metabolism > Metabolism of terpenoids and polyketides

C10-C20 isoprenoid biosynthesis, bacteria (module M00364, partly present)
(1) Dimethylallyl diphosphate + Isopentenyl diphosphate => Geranyl diphosphate. Dimethylallyl diphosphate + Isopentenyl diphosphate <=> Diphosphate + Geranyl diphosphate (R01658, EC 2.5.1.1). Catalysed by geranylgeranyl diphosphate synthase, type I: GO592_08780.
(2) Geranyl diphosphate + Isopentenyl diphosphate => trans,trans-Farnesyl diphosphate. Geranyl diphosphate + Isopentenyl diphosphate <=> Diphosphate + trans,trans-Farnesyl diphosphate (R02003, EC 2.5.1.10). Catalysed by geranylgeranyl diphosphate synthase, type I: GO592_08780.
(3) trans,trans-Farnesyl diphosphate + Isopentenyl diphosphate => Geranylgeranyl diphosphate. trans,trans-Farnesyl diphosphate + Isopentenyl diphosphate <=> Diphosphate + Geranylgeranyl diphosphate (R02061, EC 2.5.1.29). Catalysed by geranylgeranyl diphosphate synthase, type I: GO592_08780.

Further reactions
  Acetyl-CoA <=> Acetoacetyl-CoA. 2 Acetyl-CoA <=> CoA + Acetoacetyl-CoA (R00238, EC 2.3.1.9). Catalysed by acetyl-CoA C-acetyltransferase: GO592_01840, GO592_07605, GO592_34575.
  2-Phospho-4-(cytidine 5'-diphospho)-2-C-methyl-D-erythritol => 2-C-Methyl-D-erythritol 2,4-cyclodiphosphate. 2-Phospho-4-(cytidine 5'-diphospho)-2-C-methyl-D-erythritol <=> 2-C-Methyl-D-erythritol 2,4-cyclodiphosphate + CMP (R05637, EC 4.6.1.12). Catalysed by 2-C-methyl-D-erythritol 2,4-cyclodiphosphate synthase: GO592_27330.
  2-C-Methyl-D-erythritol 2,4-cyclodiphosphate => 1-Hydroxy-2-methyl-2-butenyl 4-diphosphate. 2-C-Methyl-D-erythritol 2,4-cyclodiphosphate + 2 Reduced ferredoxin <=> 1-Hydroxy-2-methyl-2-butenyl 4-diphosphate + H2O + 2 Oxidized ferredoxin (R08689, EC 1.17.7.1). Catalysed by (E)-4-hydroxy-3-methylbut-2-enyl-diphosphate synthase: ispG (GO592_16635).
  2-C-Methyl-D-erythritol 2,4-cyclodiphosphate => 1-Hydroxy-2-methyl-2-butenyl 4-diphosphate. 1-Hydroxy-2-methyl-2-butenyl 4-diphosphate + H2O + Oxidized flavodoxin <=> 2-C-Methyl-D-erythritol 2,4-cyclodiphosphate + Reduced flavodoxin (R10859, EC 1.17.7.3). Catalysed by (E)-4-hydroxy-3-methylbut-2-enyl-diphosphate synthase: ispG.
  1-Hydroxy-2-methyl-2-butenyl 4-diphosphate => Isopentenyl diphosphate. 1-Hydroxy-2-methyl-2-butenyl 4-diphosphate + 2 Reduced ferredoxin + 2 H+ <=> Isopentenyl diphosphate + 2 Oxidized ferredoxin + H2O (R05884, EC 1.17.7.4). Catalysed by 4-hydroxy-3-methylbut-2-en-1-yl diphosphate reductase: GO592_20415.
  1-Hydroxy-2-methyl-2-butenyl 4-diphosphate => Dimethylallyl diphosphate. Dimethylallyl diphosphate + 2 Oxidized ferredoxin + H2O <=> 1-Hydroxy-2-methyl-2-butenyl 4-diphosphate + 2 Reduced ferredoxin + 2 H+ (R08210, EC 1.17.7.4). Catalysed by 4-hydroxy-3-methylbut-2-en-1-yl diphosphate reductase: GO592_20415.
